# Homologous recombination - Streptococcus suis SS12 (serotype 1/2)
KEGG pathway suo03440
Organism: Streptococcus suis SS12 (serotype 1/2) (Prokaryotes > Bacteria > Bacilli > Streptococcus)
Projected from a reference pathway through KEGG orthologs, so not all of it need apply to this organism.
Class: Genetic Information Processing > Replication and repair

Genes
  SSU12_1207: single-stranded DNA-specific exonuclease [K07462; EC 3.1.-.-]
  ssb (SSU12_1461): single strand binding protein (SSB) [K03111]
  SSU12_0144: single-stranded DNA-binding protein [K03111]
  SSU12_1769: single-stranded DNA-binding protein [K03111]
  recF (SSU12_2096): recombination protein F [K03629]
  recO (SSU12_0024): DNA repair protein RecO [K03584]
  recR (SSU12_1249): recombination protein RecR [K06187]
  recA (SSU12_0062): RecA protein [K03553]
  SSU12_1273: DNA polymerase I [K02335; EC 2.7.7.7]
  ruvA (SSU12_0058): Holliday junction DNA helicase RuvA [K03550]
  ruvB (SSU12_0047): Holliday junction DNA helicase RuvB [K03551; EC 5.6.2.4]
  recG (SSU12_0321): ATP-dependent DNA helicase [K03655; EC 5.6.2.4]
  SSU12_0213: hypothetical protein [K03581; EC 3.1.11.5]
  dnaE (SSU12_0501): DNA polymerase III alpha subunit [K02337; EC 2.7.7.7]
  polC (SSU12_1890): DNA polymerase III PolC [K03763; EC 2.7.7.7]
  SSU12_0002: DNA polymerase III subunit beta [K02338; EC 2.7.7.7]
  SSU12_1574: DNA polymerase III subunits gamma and tau [K02343; EC 2.7.7.7]
  holA (SSU12_1487): DNA polymerase III subunit delta [K02340; EC 2.7.7.7]
  SSU12_0617: DNA polymerase III subunit delta' [K02341; EC 2.7.7.7]
  SSU12_0388: primosome assembly protein PriA [K04066; EC 5.6.2.4]
